384a_03182016 (cdanielmachado/kefir_paper), a genome-scale metabolic model of an organism or community that the file does not name: subsystems with one or two reactions
The model file names no subsystems; reactions are grouped by the subsystem or pathway that their identifiers have in BiGG, VMH, KEGG or MetaCyc, so a group may be only a fragment of its pathway.

Fructose and mannose metabolism
- ATP + D-Galactose → ADP + D-Galactose 6-phosphate + H+ in the cytosol. A6PAG, encoded by PROKKA_01065.
- ATP + Beta D-Galactose → ADP + D-Galactose 6-phosphate + H+ in the cytosol. A6PAG2, encoded by PROKKA_01065.

Membrane Lipid Metabolism
- Acetyl-CoA + ATP + Bicarbonate → ADP + H+ + Malonyl CoA + Phosphate in the cytosol. Acetyl-CoA carboxylase (EC 6.4.1.2), encoded by PROKKA_00881 or (PROKKA_00881 and PROKKA_00882 and PROKKA_00883 and PROKKA_00885) or (PROKKA_00881 and PROKKA_00882 and PROKKA_00883 and PROKKA_00885 and PROKKA_01161).

Riboflavin metabolism
- FMN C17H19N4O9P + H2O → Phosphate + Riboflavin C17H20N4O6 in the cytosol. Acid phosphatase (FMN) (EC 3.1.3.102, 3.1.3.2), encoded by PROKKA_00083.

Nucleotides and nucleic acids
- ATP + Deoxycytidine → ADP + DCMP + H+ in the cytosol. Deoxycytidine kinase (EC 2.7.1.145, 2.7.1.213, 2.7.1.74), encoded by PROKKA_01754.
- ATP + 2-(Formamido)-N1-(5-phospho-D-ribosyl)acetamidine → ADP + 5-amino-1-(5-phospho-D-ribosyl)imidazole + H+ + Phosphate in the cytosol. Phosphoribosylaminoimidazole synthetase (EC 6.3.3.1), encoded by PROKKA_01369.

Coenzymes and prosthetic groups
- 5-amino-1-(5-phospho-D-ribosyl)imidazole + H2O → 4-Amino-5-hydroxymethyl-2-methylpyrimidine + Glycolaldehyde + 0.5 O2 + Phosphate in the cytosol. 4 amino 5 hydroxymethyl 2 methylpyrimidine synthetase, encoded by PROKKA_00286.

Purine metabolism (De novo)
- 5-amino-1-(5-phospho-D-ribosyl)imidazole + ATP + CO2 + H2O → 5-amino-1-(5-phospho-D-ribosyl)imidazole-4-carboxylate + ADP + 2 H+ + Phosphate in the cytosol. Phosphoribosylaminoimidazole carboxylase  ATP dependent, encoded by PROKKA_01364.
- ATP + Glycine + 5-Phospho-beta-D-ribosylamine ⇌ ADP + N1-(5-Phospho-D-ribosyl)glycinamide + H+ + Phosphate in the cytosol. Phosphoribosylamine---glycine ligase (EC 6.3.4.13), no gene assigned.

IMP Biosynthesis
- 5-amino-1-(5-phospho-D-ribosyl)imidazole + CO2 ⇌ 5-amino-1-(5-phospho-D-ribosyl)imidazole-4-carboxylate + H+ in the cytosol. Phosphoribosylaminoimidazole carboxylase (EC 4.1.1.21), encoded by PROKKA_01363 and PROKKA_01364.

Amino acids and related molecules
- Acetyl-CoA + H2O + 2,3,4,5-Tetrahydrodipicolinate ⇌ N Acetyl L 2 amino 6 oxopimelate + CoA in the cytosol. Tetrahydrodipicolinate acetyltransferase (EC 2.3.1.-, 2.3.1.89), encoded by PROKKA_01877.
- L Methionine S oxide + Reduced thioredoxin → H2O + L-Methionine + Oxidized thioredoxin in the cytosol. L methionine S oxide reductase  trdrd (EC 1.8.4.13, 1.8.4.14), encoded by PROKKA_01600.

Pentose and glucuronate interconversions
- L-Arabinose + H+ + NADPH → L Arabinitol + NADP+ in the cytosol. Arabinose reductase (EC 1.1.1.2, 1.1.1.21), encoded by PROKKA_01115.

Folate biosynthesis
- Dihydroneopterin → 2 Amino 4 hydroxy 6 hydroxymethyl 7 8 dihydropteridine + Glycolaldehyde in the cytosol. Dihydroneopterin aldolase, encoded by PROKKA_00825.

Pyrimidine metabolism (De novo)
- N-Carbamoyl-L-aspartate + H+ ⇌ (S)-Dihydroorotate + H2O in the cytosol. DHR_1, no gene assigned.

Alternate Carbon and Nitrogen source, D Amino acids Metabolism
- L-Methionine ⇌ D-Methionine in the cytosol. Methionine racemase, no gene assigned.

Methionine Salvage
- 2,3-diketo-5-methylthio-1-phosphopentane + H2O → 1,2-Dihydroxy-5-(methylthio)pent-1-en-3-one + Phosphate in the cytosol. Enolase-phosphatase E1 (EC 3.1.3.77), no gene assigned.

Putative Transporters
- 4-Aminobutanoate [cytosol] + L-Glutamate [extracellular space] ⇌ 4-Aminobutanoate [extracellular space] + L-Glutamate [cytosol]. 4-aminobutyrate/glutamate antiport, no gene assigned.

Glyoxylate Metabolism
- ATP + (R)-Glycerate → 3-Phospho-D-glycerate + ADP + H+ in the cytosol. Glycerate kinase (EC 2.7.1.31), encoded by PROKKA_00035.

Glyoxylate and dicarboxylate metabolism
- Glycine + H2O + O2 → Glyoxylate + Hydrogen peroxide + Ammonium in the cytosol. Glycine oxidase (EC 1.4.3.19, 1.4.3.3), encoded by PROKKA_01776.

Calvin cycle/Pentose phosphate pathway
- (R)-S-Lactoylglutathione ⇌ Reduced glutathione + Methylglyoxal in the cytosol. Glyoxalase I; Ni-dependent (EC 4.4.1.5), no gene assigned.
- D-Fructose 6-phosphate + Phosphate → Acetyl phosphate + D-Erythrose 4-phosphate + H2O in the cytosol. Phosphoketolase (fructose-6-phosphate utilizing), no gene assigned.

Glutathione metabolism
- 2 Reduced glutathione + Hydrogen peroxide → Oxidized glutathione + 2 H2O in the cytosol. Glutathione peridoxase (EC 1.11.1.9), encoded by PROKKA_00719.

Cholesterol metabolism
- Acetoacetyl-CoA + Acetyl-CoA + H2O → CoA + H+ + Hydroxymethylglutaryl CoA in the cytosol. Hydroxymethylglutaryl CoA synthase (EC 2.3.3.10), encoded by PROKKA_01021.

Sulfite metabolism
- Mercaptopyruvate + Sulfite → Pyruvate + Thiosulfate in the cytosol. 3-Mercaptopyruvate:Cyanide Sulfurtransferase, no gene assigned.

Lipids
- Acetyl-CoA + 17 H+ + 6 Malonyl CoA + 12 NADPH → 6 CO2 + 7 CoA + 5 H2O + 12 NADP+ + Tetradecanoate (n-C14:0) in the cytosol. B-ketoacyl synthetase (n-C14:0) (EC 2.3.1.41), no gene assigned.

Methylglyoxal Metabolism
- Reduced glutathione + Methylglyoxal → (R)-S-Lactoylglutathione in the cytosol. Lactoylglutathione lyase (EC 4.4.1.5), encoded by PROKKA_00191.

PEP-dependent transporter
- H2O [cytosol] + 2(alpha-D-Mannosyl-6-phosphate)-D-glycerate [extracellular space] + Phosphoenolpyruvate [cytosol] → 3 H+ [cytosol] + 2(alpha-D-Mannosyl-6-phosphate)-D-glycerate [cytosol] + Phosphate [cytosol] + Pyruvate [cytosol]. MAN6Gpts, no gene assigned.
- Phosphoenolpyruvate [cytosol] + D-Sorbitol [extracellular space] → Pyruvate [cytosol] + D-Sorbitol 6-phosphate [cytosol]. D-sorbitol transport via PEP:Pyr PTS, encoded by PROKKA_01725 and PROKKA_01726.

Terpenoid backbone biosynthesis
- 2-C-methyl-D-erythritol 2,4-cyclodiphosphate + Reduced ferredoxin + H+ ⇌ Oxidized ferredoxin + 1-hydroxy-2-methyl-2-(E)-butenyl 4-diphosphate + H2O in the cytosol. MECDPDH4E, no gene assigned.
- 2-C-methyl-D-erythritol 2,4-cyclodiphosphate + NADPH → 1-hydroxy-2-methyl-2-(E)-butenyl 4-diphosphate + H2O + NADP+ in the cytosol. 2C-methyl-D-erythritol 2,4 cyclodiphosphate dehydratase, no gene assigned.

Cofactor and Prosthetic Group Biosynthesis, Terpenoid backbone biosynthesis
- 2-C-methyl-D-erythritol 4-phosphate + CTP + H+ → 4-(cytidine 5'-diphospho)-2-C-methyl-D-erythritol + Diphosphate in the cytosol. 2-C-methyl-D-erythritol 4-phosphate cytidylyltransferase, encoded by PROKKA_00124.

Inositol phosphate metabolism
- D-Glucose 6-phosphate → 1D-myo-Inositol 1-phosphate in the cytosol. Myo Inositol 1 phosphate synthase (EC 5.5.1.4), no gene assigned.

Nicotinate and nicotinamide metabolism
- H+ + Nicotinate + 5-Phospho-alpha-D-ribose 1-diphosphate ⇌ Nicotinate D-ribonucleotide + Diphosphate in the cytosol. NAPRTase (rev) (EC 2.4.2.11), encoded by PROKKA_01595.

Purine metabolism
- ATP + IDP ⇌ ADP + ITP in the cytosol. Nucleoside diphosphate kinase  ATPIDP (EC 2.7.4.6), encoded by PROKKA_00449.

Biomass and maintenance functions
- ATP + H2O → ADP + H+ + Phosphate in the cytosol. Nucleoside-triphosphatase (ATP) (EC 3.6.1.15, 3.6.1.3, 3.6.1.5, 3.6.1.8, 3.6.3.1, 3.6.3.10, 3.6.3.11, 3.6.3.12, 3.6.3.14, 3.6.3.15, 3.6.3.16, 3.6.3.17, 3.6.3.18, 3.6.3.19, 3.6.3.2, 3.6.3.20, 3.6.3.21, 3.6.3.22, 3.6.3.23, 3.6.3.24, 3.6.3.25, 3.6.3.26, 3.6.3.27, 3.6.3.28, 3.6.3.29, 3.6.3.3, 3.6.3.30, 3.6.3.31, 3.6.3.32, 3.6.3.33, 3.6.3.34, 3.6.3.35, 3.6.3.36, 3.6.3.37, 3.6.3.38, 3.6.3.39, 3.6.3.4, 3.6.3.40, 3.6.3.41, 3.6.3.42, 3.6.3.43, 3.6.3.44, 3.6.3.46, 3.6.3.47, 3.6.3.48, 3.6.3.49, 3.6.3.5, 3.6.3.50, 3.6.3.51, 3.6.3.52, 3.6.3.53, 3.6.3.54, 3.6.3.6, 3.6.3.7, 3.6.3.8, 3.6.3.9, 3.6.4.1, 3.6.4.10, 3.6.4.11, 3.6.4.12, 3.6.4.13, 3.6.4.2, 3.6.4.3, 3.6.4.4, 3.6.4.5, 3.6.4.6, 3.6.4.7, 3.6.4.8, 3.6.4.9), encoded by PROKKA_01193.
- ATP + H2O → ADP + H+ + Phosphate in the cytosol. ATP maintenance requirement (EC 3.6.1.15, 3.6.1.3, 3.6.1.5), no gene assigned.

Membrane bioenergetics
- 2 H+ [cytosol] + Menaquinol 7 [cytosol] + Nitrate [cytosol] → H2O [cytosol] + 2 H+ [extracellular space] + Menaquinone 7 [cytosol] + Nitrite [cytosol]. Nitrate reductase, no gene assigned.

Valine, leucine and isoleucine degradation
- 4-Methyl-2-oxopentanoate + CoA + NAD+ ⇌ CO2 + Isovaleryl-CoA + NADH in the cytosol. 2-oxoisovalerate dehydrogenase (acylating; 4-methyl-2-oxopentaoate) (EC 1.2.1.25), no gene assigned.

ORN transport
- ATP [cytosol] + H2O [cytosol] + Ornithine [extracellular space] → ADP [cytosol] + H+ [cytosol] + Ornithine [cytosol] + Phosphate [cytosol]. Ornithine transport via ABC system (EC 3.6.3.21), encoded by PROKKA_00349.

TCA cycle
- Dihydrolipoamide + NAD+ → H+ + Lipoamide + NADH in the cytosol. Pyruvate dehydrogenase (dihydrolipoamide dehydrogenase) reversible (EC 1.8.1.4), encoded by PROKKA_00380.

Transport, solvent extrusion
- ATP [cytosol] + H2O [cytosol] + Phenylethyl alcohol [cytosol] → ADP [cytosol] + H+ [cytosol] + Phenylethyl alcohol [extracellular space] + Phosphate [cytosol]. Phenylethanol extrusiont via ABC system, encoded by PROKKA_00464.

Pyruvate metabolism/TCA Reactions
- Bicarbonate + Phosphoenolpyruvate → Oxaloacetate + Phosphate in the cytosol. Phosphoenolpyruvate carboxylase, encoded by PROKKA_00152.

NAD Metabolism
- Phosphate + N Ribosylnicotinamide ⇌ H+ + Nicotinamide + Alpha-D-Ribose 1-phosphate in the cytosol. Purine nucleoside phosphorylase (EC 2.4.2.1), encoded by PROKKA_00173.

Anaplerotic Reactions
- H2O + Diphosphate → H+ + 2 Phosphate in the cytosol. Inorganic diphosphatase (EC 3.6.1.1), encoded by PROKKA_01573.
- CO2 + H2O + Phosphoenolpyruvate → H+ + Oxaloacetate + Phosphate in the cytosol. Phosphoenolpyruvate carboxylase (EC 4.1.1.31), encoded by PROKKA_00152.

Vitamins and Cofactor Biosynthesis
- D-4'-Phosphopantothenate + CTP + L-Cysteine → N-((R)-4-Phosphopantothenoyl)-L-cysteine + CDP + H+ + Phosphate in the cytosol. Phosphopantothenate-cysteine ligase (EC 6.3.2.5), encoded by PROKKA_00069.

Histidine metabolism
- ATP + Alpha-D-Ribose 5-phosphate ⇌ AMP + H+ + 5-Phospho-alpha-D-ribose 1-diphosphate in the cytosol. Phosphoribosylpyrophosphate synthetase (EC 2.7.6.1), encoded by PROKKA_00059 or PROKKA_01381.

Translation
- Alpha-D-Ribose 5-phosphate + Uracil → H2O + Pseudouridine 5 phosphate in the cytosol. Pseudouridylate synthase, no gene assigned.

Raffinose Metabolism
- H2O + Raffinose → D-Fructose + Melibiose in the cytosol. Raffinose hydrolyzing enzyme (EC 3.2.1.26), encoded by PROKKA_01024.

ROS Detoxification
- 2 H+ + 2 Superoxide anion → Hydrogen peroxide + O2 in the cytosol. Superoxide dismutase (EC 1.15.1.1), encoded by PROKKA_01312.

Glycogen and sucrose metabolism
- H2O + Sucrose 6-phosphate → Phosphate + Sucrose in the cytosol. Sucrose-phosphate phosphatase (EC 3.1.3.24), no gene assigned.

Phosphate and sulfur
- 3 H2O + Hydrogen sulfide + 3 NADP+ ⇌ 5 H+ + 3 NADPH + Sulfite in the cytosol. Sulfite reductase  NADPH2 (EC 1.8.1.2), no gene assigned.

Tryptophan metabolism
- 2-Oxoglutarate + L-Tryptophan ⇌ L-Glutamate + Indolepyruvate in the cytosol. Tryptophan transaminase (EC 2.6.1.27), encoded by PROKKA_01378.

Aminosugar metabolism
- H2O + UDP-N-acetyl-D-glucosamine ⇌ N-Acetyl-D-mannosamine + H+ + UDP in the cytosol. UDP-N-acetyl-D-glucosamine 2-epimerase (Hydrolysis) (EC 3.2.1.183, 5.1.3.14, 5.1.3.7), encoded by PROKKA_00934.
- UDP-N-acetyl-D-glucosamine ⇌ UDP-N-acetyl-D-galactosamine in the cytosol. UDP-N-acetylglucosamine 4-epimerase (EC 5.1.3.2, 5.1.3.7), encoded by PROKKA_01777.

Transport, ABC system
- ATP [cytosol] + H2O [cytosol] + Urea [periplasm] → ADP [cytosol] + H+ [cytosol] + Phosphate [cytosol] + Urea [cytosol]. Urea transport via ABC system (periplasm), encoded by PROKKA_00966.

Stickland Reaction
- 3-Methyl-2-oxobutanoate + CoA + Oxidized ferredoxin → CO2 + Reduced ferredoxin + H+ + Isobutyryl-CoA in the cytosol. VOR2bE, no gene assigned.

Channel-type facilitator
- Zinc [extracellular space] → Zinc [cytosol]. Cation Diffusion Facilitator (Cdf) Tcdb:2.A.4.2.3, encoded by PROKKA_00522 or PROKKA_01828.

Sulfur metabolism
- Adenosine 5'-phosphosulfate + Reduced thioredoxin → AMP + 2 H+ + Sulfite + Oxidized thioredoxin in the cytosol. Adenosine 5'-phosphosulfate reductase; (EC 1.8.4.10), no gene assigned.

Photorespiration/Glyoxylate Degredation
- H+ + Oxalate → CO2 + Formate in the cytosol. Oxalate decarboxylase (EC 4.1.1.2), no gene assigned.